Pathway: Carbon metabolism - Egretta garzetta (little egret)
KEGG pathway egz01200
Organism: Egretta garzetta (little egret) (Eukaryotes > Animals > Birds > other Neoaves)
Derived from the reference map by orthology, which does not show that the pathway is active here.
Only part of this genome's gene assignments is listed here.
Class: Pathway map

Glycolysis (Embden-Meyerhof pathway), glucose => pyruvate (module M00001, complete in this genome)
1. alpha-D-Glucose => alpha-D-Glucose 6-phosphate. ATP + alpha-D-Glucose <=> ADP + alpha-D-Glucose 6-phosphate (R01786, EC 2.7.1.1, 2.7.1.2). Catalysed by hexokinase: HK1 (104124621), HKDC1 (104124622), HK3 (104128868), HK2 (104130346); glucokinase: GCK (104122939). Alternatively: alpha-D-Glucose + ADP <=> alpha-D-Glucose 6-phosphate + AMP (R09085, EC 2.7.1.147). Catalysed by ADP-dependent glucokinase: ADPGK (104130704).
2. alpha-D-Glucose 6-phosphate <=> D-Fructose 6-phosphate (R13199, EC 5.3.1.9). Catalysed by glucose-6-phosphate isomerase: GPI (104123662).
3. D-Fructose 6-phosphate => D-Fructose 1,6-bisphosphate. ATP + D-Fructose 6-phosphate <=> ADP + D-Fructose 1,6-bisphosphate (R00756, EC 2.7.1.11). Catalysed by 6-phosphofructokinase 1: PFKP (104128531), PFKL (104131274).
4. D-Fructose 1,6-bisphosphate <=> Glycerone phosphate + D-Glyceraldehyde 3-phosphate (R01068, EC 4.1.2.13). Catalysed by fructose-bisphosphate aldolase, class I: 104127484, ALDOC (104131940), ALDOB (104133683).
5. Glycerone phosphate <=> D-Glyceraldehyde 3-phosphate. D-Glyceraldehyde 3-phosphate <=> Glycerone phosphate (R01015, EC 5.3.1.1). Catalysed by triosephosphate isomerase (TIM): TPI1 (104126537).
6. D-Glyceraldehyde 3-phosphate <=> 3-Phospho-D-glyceroyl phosphate. D-Glyceraldehyde 3-phosphate + Orthophosphate + NAD+ <=> 3-Phospho-D-glyceroyl phosphate + NADH + H+ (R01061, EC 1.2.1.12). Catalysed by glyceraldehyde 3-phosphate dehydrogenase (phosphorylating): GAPDH (104126590).
7. 3-Phospho-D-glyceroyl phosphate <=> 3-Phospho-D-glycerate. ATP + 3-Phospho-D-glycerate <=> ADP + 3-Phospho-D-glyceroyl phosphate (R01512, EC 2.7.2.3). Catalysed by phosphoglycerate kinase: PGK1 (104135704).
8. 3-Phospho-D-glycerate <=> 2-Phospho-D-glycerate. 2-Phospho-D-glycerate <=> 3-Phospho-D-glycerate (R01518, EC 5.4.2.11). Catalysed by 2,3-bisphosphoglycerate-dependent phosphoglycerate mutase: PGAM1 (104132260).
9. 2-Phospho-D-glycerate <=> Phosphoenolpyruvate. 2-Phospho-D-glycerate <=> Phosphoenolpyruvate + H2O (R00658, EC 4.2.1.11). Catalysed by enolase 1/2/3: ENO2 (104126538), ENO1 (104133362); enolase 4: ENO4 (104128606).
10. Phosphoenolpyruvate => Pyruvate. ATP + Pyruvate <=> ADP + Phosphoenolpyruvate (R00200, EC 2.7.1.40). Catalysed by pyruvate kinase: PKM (104130824).

Pentose phosphate pathway (Pentose phosphate cycle) (module M00004, complete in this genome)
1. beta-D-Glucose 6-phosphate => D-Glucono-1,5-lactone 6-phosphate. beta-D-Glucose 6-phosphate + NADP+ <=> D-Glucono-1,5-lactone 6-phosphate + NADPH + H+ (R02736, EC 1.1.1.363, 1.1.1.49). Catalysed by hexose-6-phosphate dehydrogenase: H6PD (104133127).
2. D-Glucono-1,5-lactone 6-phosphate => 6-Phospho-D-gluconate. D-Glucono-1,5-lactone 6-phosphate + H2O <=> 6-Phospho-D-gluconate (R02035, EC 3.1.1.31). Catalysed by hexose-6-phosphate dehydrogenase: H6PD.
3. 6-Phospho-D-gluconate => D-Ribulose 5-phosphate. 6-Phospho-D-gluconate + NADP+ <=> D-Ribulose 5-phosphate + CO2 + NADPH + H+ (R01528, EC 1.1.1.44). Catalysed by 6-phosphogluconate dehydrogenase: PGD (104133071). Alternatively: 6-Phospho-D-gluconate + NAD+ <=> D-Ribulose 5-phosphate + CO2 + NADH + H+ (R10221, EC 1.1.1.343). Catalysed by 6-phosphogluconate dehydrogenase: PGD.
4. D-Ribulose 5-phosphate <=> D-Xylulose 5-phosphate (R01529, EC 5.1.3.1). Catalysed by ribulose-phosphate 3-epimerase: RPE (104124346).
5. From the product of step 3: D-Ribulose 5-phosphate <=> D-Ribose 5-phosphate. D-Ribose 5-phosphate <=> D-Ribulose 5-phosphate (R01056, EC 5.3.1.6). Catalysed by ribose 5-phosphate isomerase A: RPIA (104126988).
6. D-Ribose 5-phosphate + D-Xylulose 5-phosphate <=> Sedoheptulose 7-phosphate + D-Glyceraldehyde 3-phosphate. Sedoheptulose 7-phosphate + D-Glyceraldehyde 3-phosphate <=> D-Ribose 5-phosphate + D-Xylulose 5-phosphate (R01641, EC 2.2.1.1). Catalysed by transketolase: TKT (104126732).
7. Sedoheptulose 7-phosphate + D-Glyceraldehyde 3-phosphate <=> D-Erythrose 4-phosphate + D-Fructose 6-phosphate (R08575, EC 2.2.1.2). Catalysed by transaldolase: TALDO1 (104131364).
8. D-Erythrose 4-phosphate + D-Xylulose 5-phosphate <=> D-Fructose 6-phosphate + D-Glyceraldehyde 3-phosphate. D-Fructose 6-phosphate + D-Glyceraldehyde 3-phosphate <=> D-Erythrose 4-phosphate + D-Xylulose 5-phosphate (R01067, EC 2.2.1.1). Catalysed by transketolase: TKT.
9. D-Fructose 6-phosphate <=> alpha-D-Glucose 6-phosphate. Reaction R13199 (GPI), as in step 2 of module M00001.
10. alpha-D-Glucose 6-phosphate <=> beta-D-Glucose 6-phosphate (R02739, EC 5.3.1.9). Catalysed by glucose-6-phosphate isomerase: GPI.

Citrate cycle (TCA cycle, Krebs cycle) (module M00009, complete in this genome)
1. Acetyl-CoA + Oxaloacetate <=> Citrate. Citrate + CoA <=> Acetyl-CoA + H2O + Oxaloacetate (R00351, EC 2.3.3.1). Catalysed by citrate synthase: CS (104125062).
2. Citrate => Isocitrate. Citrate <=> cis-Aconitate + H2O (R01325, EC 4.2.1.3). Catalysed by aconitate hydratase: ACO2 (104134250), ACO1 (104135076). Then: Isocitrate <=> cis-Aconitate + H2O (R01900, EC 4.2.1.3). Catalysed by aconitate hydratase: ACO2, ACO1. Alternatively: Citrate <=> Isocitrate (R01324, EC 4.2.1.3). Catalysed by aconitate hydratase: ACO2, ACO1.
3. Isocitrate => 2-Oxoglutarate. Isocitrate + NADP+ <=> Oxalosuccinate + NADPH + H+ (R01899, EC 1.1.1.42). Catalysed by isocitrate dehydrogenase: IDH1 (104125087). Then: Oxalosuccinate <=> 2-Oxoglutarate + CO2 (R00268, EC 1.1.1.42). Catalysed by isocitrate dehydrogenase: IDH1. Alternatively: Isocitrate + NADP+ <=> 2-Oxoglutarate + CO2 + NADPH + H+ (R00267, EC 1.1.1.42). Catalysed by isocitrate dehydrogenase: IDH1. Alternatively: Isocitrate + NAD+ <=> 2-Oxoglutarate + CO2 + NADH + H+ (R00709, EC 1.1.1.41). Catalysed by isocitrate dehydrogenase (NAD+): IDH3A (104130745), 104134110.
4. 2-Oxoglutarate + Enzyme N6-(lipoyl)lysine => [Dihydrolipoyllysine-residue succinyltransferase] S-succinyldihydrolipoyllysine. 2-Oxoglutarate + Thiamin diphosphate <=> 3-Carboxy-1-hydroxypropyl-ThPP + CO2 (R00621, EC 1.2.4.2). Catalysed by 2-oxoglutarate dehydrogenase E1 component: OGDHL (104122469), 104132897. Then: 3-Carboxy-1-hydroxypropyl-ThPP + Enzyme N6-(lipoyl)lysine <=> [Dihydrolipoyllysine-residue succinyltransferase] S-succinyldihydrolipoyllysine + Thiamin diphosphate (R03316, EC 1.2.4.2). Catalysed by 2-oxoglutarate dehydrogenase E1 component: OGDHL, 104132897. Alternatively: 2-Oxoglutarate + Enzyme N6-(lipoyl)lysine <=> [Dihydrolipoyllysine-residue succinyltransferase] S-succinyldihydrolipoyllysine + CO2 (R01700, EC 1.2.4.2). Catalysed by 2-oxoglutarate dehydrogenase E1 component: OGDHL, 104132897.
5. [Dihydrolipoyllysine-residue succinyltransferase] S-succinyldihydrolipoyllysine => Succinyl-CoA + Enzyme N6-(dihydrolipoyl)lysine. Succinyl-CoA + Enzyme N6-(dihydrolipoyl)lysine <=> CoA + [Dihydrolipoyllysine-residue succinyltransferase] S-succinyldihydrolipoyllysine (R02570, EC 2.3.1.61). Catalysed by 2-oxoglutarate dehydrogenase E2 component (dihydrolipoamide succinyltransferase): DLST (104133229).
6. Enzyme N6-(dihydrolipoyl)lysine => Enzyme N6-(lipoyl)lysine. Enzyme N6-(dihydrolipoyl)lysine + NAD+ <=> Enzyme N6-(lipoyl)lysine + NADH + H+ (R07618, EC 1.8.1.4). Catalysed by dihydrolipoyl dehydrogenase: DLD (104123791).
7. Succinyl-CoA <=> Succinate. GTP + Succinate + CoA <=> GDP + Orthophosphate + Succinyl-CoA (R00432, EC 6.2.1.4). Catalysed by succinyl-CoA synthetase alpha subunit: SUCLG1 (104126989); succinyl-CoA synthetase beta subunit: SUCLA2 (104131600), SUCLG2 (104134740). Alternatively: ITP + Succinate + CoA <=> IDP + Orthophosphate + Succinyl-CoA (R00727, EC 6.2.1.4). Catalysed by succinyl-CoA synthetase alpha subunit: SUCLG1; succinyl-CoA synthetase beta subunit: SUCLA2, SUCLG2.
8. Succinate <=> Fumarate. Quinone + Succinate <=> Hydroquinone + Fumarate (R02164, EC 1.3.5.1). Catalysed by succinate dehydrogenase (ubiquinone) flavoprotein subunit: SDHA (104128506); succinate dehydrogenase (ubiquinone) iron-sulfur subunit: SDHB (104133181); succinate dehydrogenase (ubiquinone) cytochrome b560 subunit: SDHC (104127925); succinate dehydrogenase (ubiquinone) membrane anchor subunit: SDHD (104125935).
9. Fumarate <=> (S)-Malate. (S)-Malate <=> Fumarate + H2O (R01082, EC 4.2.1.2). Catalysed by fumarate hydratase, class II: FH (104128512).
10. (S)-Malate <=> Oxaloacetate. (S)-Malate + NAD+ <=> Oxaloacetate + NADH + H+ (R00342, EC 1.1.1.37). Catalysed by malate dehydrogenase: MDH1 (104129206); malate dehydrogenase: MDH2 (104131800).

Serine biosynthesis, glycerate-3P => serine (module M00020, complete in this genome)
1. 3-Phospho-D-glycerate => 3-Phosphonooxypyruvate. 3-Phospho-D-glycerate + NAD+ <=> 3-Phosphonooxypyruvate + NADH + H+ (R01513, EC 1.1.1.95). Catalysed by D-3-phosphoglycerate dehydrogenase / 2-oxoglutarate reductase: PHGDH (104132119).
2. 3-Phosphonooxypyruvate => O-Phospho-L-serine. O-Phospho-L-serine + 2-Oxoglutarate <=> 3-Phosphonooxypyruvate + L-Glutamate (R04173, EC 2.6.1.52). Catalysed by phosphoserine aminotransferase: PSAT1 (104124718).
3. O-Phospho-L-serine => L-Serine. O-Phospho-L-serine + H2O <=> L-Serine + Orthophosphate (R00582, EC 3.1.3.3). Catalysed by phosphoserine phosphatase: PSPH (104131916).

Propanoyl-CoA metabolism, propanoyl-CoA => succinyl-CoA (module M00741, complete in this genome)
1. Propanoyl-CoA => (S)-Methylmalonyl-CoA. ATP + Propanoyl-CoA + HCO3- <=> ADP + Orthophosphate + (S)-Methylmalonyl-CoA (R01859, EC 6.4.1.3). Catalysed by propionyl-CoA carboxylase alpha subunit: 104135673; propionyl-CoA carboxylase beta subunit: PCCB (104131260).
2. (S)-Methylmalonyl-CoA => (R)-Methylmalonyl-CoA. (R)-Methylmalonyl-CoA <=> (S)-Methylmalonyl-CoA (R02765, EC 5.1.99.1). Catalysed by methylmalonyl-CoA/ethylmalonyl-CoA epimerase: MCEE (104130759).
3. (R)-Methylmalonyl-CoA <=> Succinyl-CoA (R00833, EC 5.4.99.2). Catalysed by methylmalonyl-CoA mutase: MMUT (104127002).

Reductive pentose phosphate cycle (Calvin cycle) (module M00165, partly present)
1. CO2 + D-Ribulose 1,5-bisphosphate => 3-Phospho-D-glycerate. Reaction R00024.
2. 3-Phospho-D-glycerate <=> 3-Phospho-D-glyceroyl phosphate. Reaction R01512 (PGK1), as in step 7 of module M00001.
3. 3-Phospho-D-glyceroyl phosphate <=> D-Glyceraldehyde 3-phosphate. Reaction R01061 (GAPDH), as in step 6 of module M00001.
4. D-Glyceraldehyde 3-phosphate <=> Glycerone phosphate. Reaction R01015 (TPI1), as in step 5 of module M00001.
5. D-Glyceraldehyde 3-phosphate + Glycerone phosphate <=> D-Fructose 1,6-bisphosphate. Reaction R01068 (104127484, ALDOC, ALDOB), as in step 4 of module M00001.
6. D-Fructose 1,6-bisphosphate => D-Fructose 6-phosphate. D-Fructose 1,6-bisphosphate + H2O <=> D-Fructose 6-phosphate + Orthophosphate (R00762, EC 3.1.3.11). Catalysed by fructose-1,6-bisphosphatase I: 104125929, 104126004.
7. D-Fructose 6-phosphate + D-Glyceraldehyde 3-phosphate <=> D-Erythrose 4-phosphate + D-Xylulose 5-phosphate. Reaction R01067 (TKT), as in step 8 of module M00004.
8. D-Erythrose 4-phosphate + Glycerone phosphate => Sedoheptulose 1,7-bisphosphate. Sedoheptulose 1,7-bisphosphate <=> Glycerone phosphate + D-Erythrose 4-phosphate (R01829, EC 4.1.2.13). Catalysed by fructose-bisphosphate aldolase, class I: 104127484, ALDOC, ALDOB.
9. From the product of step 7: D-Erythrose 4-phosphate + D-Fructose 6-phosphate <=> Sedoheptulose 7-phosphate + D-Glyceraldehyde 3-phosphate. Reaction R08575 (TALDO1), as in step 7 of module M00004.
10. From the product of step 8: Sedoheptulose 1,7-bisphosphate => Sedoheptulose 7-phosphate. Reaction R01845.
11. Sedoheptulose 7-phosphate + D-Glyceraldehyde 3-phosphate <=> D-Ribose 5-phosphate + D-Xylulose 5-phosphate. Reaction R01641 (TKT), as in step 6 of module M00004.
12. D-Ribose 5-phosphate <=> D-Ribulose 5-phosphate. Reaction R01056 (RPIA), as in step 5 of module M00004.
13. From the product of step 11: D-Xylulose 5-phosphate <=> D-Ribulose 5-phosphate. Reaction R01529 (RPE), as in step 4 of module M00004.
14. D-Ribulose 5-phosphate => D-Ribulose 1,5-bisphosphate. Reaction R01523.

Photorespiration (module M00532, partly present)
1. D-Ribulose 1,5-bisphosphate => 2-Phosphoglycolate + 3-Phospho-D-glycerate. Reaction R03140.
2. 2-Phosphoglycolate => Glycolate. Reaction R01334.
3. Glycolate + Oxygen <=> Glyoxylate + Hydrogen peroxide (R00475, EC 1.1.3.15). Catalysed by (S)-2-hydroxy-acid oxidase: HAO2 (104126517), HAO1 (104128715).
4. Hydrogen peroxide => Oxygen. 2 Hydrogen peroxide <=> Oxygen + 2 H2O (R00009, EC 1.11.1.6). Catalysed by catalase: CAT (104124683).
5. From the product of step 3: Glyoxylate + L-Glutamate => 2-Oxoglutarate + Glycine. Glycine + 2-Oxoglutarate <=> Glyoxylate + L-Glutamate (R00372, EC 2.6.1.44). Catalysed by alanine-glyoxylate transaminase / (R)-3-amino-2-methylpropionate-pyruvate transaminase: AGXT2 (104133922); alanine-glyoxylate transaminase / serine-glyoxylate transaminase / serine-pyruvate transaminase: AGXT (104131298).
- Alternative to step 5: Glyoxylate => Glycine. L-Alanine + Glyoxylate <=> Pyruvate + Glycine (R00369, EC 2.6.1.44). Catalysed by alanine-glyoxylate transaminase / (R)-3-amino-2-methylpropionate-pyruvate transaminase: AGXT2; alanine-glyoxylate transaminase / serine-glyoxylate transaminase / serine-pyruvate transaminase: AGXT.
6. Glycine => L-Serine. 5,10-Methylenetetrahydrofolate + Glycine + H2O <=> Tetrahydrofolate + L-Serine (R00945, EC 2.1.2.1). Catalysed by glycine hydroxymethyltransferase: SHMT1 (104135756).
7. L-Serine + Glyoxylate <=> Hydroxypyruvate + Glycine (R00588, EC 2.6.1.45). Catalysed by alanine-glyoxylate transaminase / serine-glyoxylate transaminase / serine-pyruvate transaminase: AGXT.
8. Hydroxypyruvate => D-Glycerate. Reaction R01388 or R01392.
9. D-Glycerate => 3-Phospho-D-glycerate. Reaction R01514.
10. From the product of step 7: Glycine => Ammonia. Glycine + Tetrahydrofolate + NAD+ <=> 5,10-Methylenetetrahydrofolate + Ammonia + CO2 + NADH + H+ (R01221, EC 1.4.1.27). Catalysed by glycine cleavage system P protein (glycine dehydrogenase): GLDC (104125733); dihydrolipoyl dehydrogenase: DLD; glycine cleavage system H protein: GCSH (104133765).

Malonate semialdehyde pathway, propanoyl-CoA => acetyl-CoA (module M00013, partly present)
1. Propanoyl-CoA => Propenoyl-CoA. Electron-transferring flavoprotein + Propanoyl-CoA <=> Reduced electron-transferring flavoprotein + Propenoyl-CoA (R04432, EC 1.3.8.1). Catalysed by butyryl-CoA dehydrogenase: ACADS (104129891). Alternatively: Propanoyl-CoA + Oxygen <=> Propenoyl-CoA + Hydrogen peroxide (R12356, EC 1.3.3.6). Catalysed by acyl-CoA oxidase: ACOX1 (104125311), ACOX3 (104130192).
2. Propenoyl-CoA => 3-Hydroxypropionyl-CoA. 3-Hydroxypropionyl-CoA <=> Propenoyl-CoA + H2O (R03045, EC 4.2.1.17). Catalysed by enoyl-CoA hydratase: ECHS1 (104125143).
3. 3-Hydroxypropionyl-CoA => 3-Hydroxypropanoate. 3-Hydroxypropanoate + CoA <=> 3-Hydroxypropionyl-CoA + H2O (R03158, EC 3.1.2.4). Catalysed by 3-hydroxyisobutyryl-CoA hydrolase: HIBCH (104130495).
4. 3-Hydroxypropanoate => 3-Oxopropanoate. Reaction R01608.
5. 3-Oxopropanoate => Acetyl-CoA. 3-Oxopropanoate + CoA + NAD+ <=> Acetyl-CoA + CO2 + NADH + H+ (R00705, EC 1.2.1.18, 1.2.1.27). Catalysed by malonate-semialdehyde dehydrogenase (acetylating) / methylmalonate-semialdehyde dehydrogenase: ALDH6A1 (104133288). Alternatively: 3-Oxopropanoate + CoA + NADP+ <=> Acetyl-CoA + CO2 + NADPH + H+ (R00706, EC 1.2.1.18). Catalysed by malonate-semialdehyde dehydrogenase (acetylating) / methylmalonate-semialdehyde dehydrogenase: ALDH6A1.

C4-dicarboxylic acid cycle, NAD - malic enzyme type (module M00171, partly present)
1. Phosphoenolpyruvate => Oxaloacetate. Reaction R00345.
2. Oxaloacetate <=> L-Aspartate. L-Aspartate + 2-Oxoglutarate <=> Oxaloacetate + L-Glutamate (R00355, EC 2.6.1.1). Catalysed by aspartate aminotransferase, cytoplasmic: GOT1 (104129079); aspartate aminotransferase, mitochondrial: GOT2 (104130242).
3. L-Aspartate <=> Oxaloacetate. Reaction R00355 (GOT1, GOT2), as in step 2 of module M00171.
4. Oxaloacetate <=> (S)-Malate. Reaction R00342 (MDH1, MDH2), as in step 10 of module M00009.
5. (S)-Malate <=> Pyruvate. (S)-Malate + NAD+ <=> Pyruvate + CO2 + NADH + H+ (R00214, EC 1.1.1.38). Catalysed by malate dehydrogenase (oxaloacetate-decarboxylating): ME2 (104134167).
6. Pyruvate <=> L-Alanine. L-Alanine + 2-Oxoglutarate <=> Pyruvate + L-Glutamate (R00258, EC 2.6.1.2). Catalysed by alanine transaminase: GPT2 (104125556).
7. L-Alanine <=> Pyruvate. Reaction R00258 (GPT2), as in step 6 of module M00171.
8. Pyruvate => Phosphoenolpyruvate. Reaction R00206.

Glycine cleavage system (module M00621, partly present)
1. Glycine + Lipoylprotein <=> [Protein]-S8-aminomethyldihydrolipoyllysine + CO2 (R03425, EC 1.4.4.2). Catalysed by glycine cleavage system P protein (glycine dehydrogenase): GLDC.
2. [Protein]-S8-aminomethyldihydrolipoyllysine + Tetrahydrofolate => Dihydrolipoylprotein + 5,10-Methylenetetrahydrofolate + Ammonia. Reaction R04125.
3. Dihydrolipoylprotein => Lipoylprotein. Dihydrolipoylprotein + NAD+ <=> Lipoylprotein + NADH + H+ (R03815, EC 1.8.1.4). Catalysed by dihydrolipoyl dehydrogenase: DLD.
4. From the substrate of step 2: Glycine + Tetrahydrofolate => Ammonia + 5,10-Methylenetetrahydrofolate. Reaction R01221 (GLDC, DLD, GCSH), as in step 10 of module M00532.

Further reactions
- Crotonoyl-CoA <=> (S)-3-Hydroxybutanoyl-CoA. (S)-3-Hydroxybutanoyl-CoA <=> Crotonoyl-CoA + H2O (R03026, EC 4.2.1.17). Catalysed by enoyl-CoA hydratase: ECHS1.
- Acetoacetyl-CoA <=> Acetyl-CoA. 2 Acetyl-CoA <=> CoA + Acetoacetyl-CoA (R00238, EC 2.3.1.9). Catalysed by acetyl-CoA C-acetyltransferase: ACAT2 (104124816), ACAT1 (104130066).
- (2S)-Ethylmalonyl-CoA <=> (2R)-Ethylmalonyl-CoA (R09979, EC 5.1.99.1). Catalysed by methylmalonyl-CoA/ethylmalonyl-CoA epimerase: MCEE.
- D-Glycerate => 2-Phospho-D-glycerate. D-Glycerate + ATP <=> 2-Phospho-D-glycerate + ADP (R08572, EC 2.7.1.165). Catalysed by glycerate 2-kinase: GLYCTK (104126742).
- Acetate => Acetyl-CoA. ATP + Acetate + CoA <=> AMP + Diphosphate + Acetyl-CoA (R00235, EC 6.2.1.1). Catalysed by acetyl-CoA synthetase: ACSS2 (104124981), ACSS1 (104128803), 104133237.
- (S)-Malate <=> Pyruvate + CO2. (S)-Malate + NADP+ <=> Pyruvate + CO2 + NADPH + H+ (R00216, EC 1.1.1.40). Catalysed by malate dehydrogenase (oxaloacetate-decarboxylating)(NADP+): ME3 (104128518), ME1 (104135488).
- D-Ribose 5-phosphate <=> 5-Phospho-alpha-D-ribose 1-diphosphate. ATP + D-Ribose 5-phosphate <=> AMP + 5-Phospho-alpha-D-ribose 1-diphosphate (R01049, EC 2.7.6.1). Catalysed by ribose-phosphate pyrophosphokinase: PRPS2 (104132981), PRPS1 (104135426).
- 2-Oxoglutarate <=> L-Glutamate. L-Glutamate + NADP+ + H2O <=> 2-Oxoglutarate + Ammonia + NADPH + H+ (R00248, EC 1.4.1.3). Catalysed by glutamate dehydrogenase (NAD(P)+): GLUD1 (104123511), 104130732.
- Pyruvate => Acetyl-CoA. Pyruvate + CoA + NAD+ <=> Acetyl-CoA + CO2 + NADH + H+ (R00209, EC 1.2.1.104). Catalysed by pyruvate dehydrogenase E1 component subunit alpha: PDHA1 (104135192); pyruvate dehydrogenase E1 component subunit beta: PDHB (104134751); dihydrolipoyl dehydrogenase: DLD; pyruvate dehydrogenase E2 component (dihydrolipoyllysine-residue acetyltransferase): DLAT (104125937).
- Butanoyl-CoA => Crotonoyl-CoA. Butanoyl-CoA + FAD <=> FADH2 + Crotonoyl-CoA (R01175, EC 1.3.3.6, 1.3.8.1). Catalysed by acyl-CoA oxidase: ACOX1, ACOX3; butyryl-CoA dehydrogenase: ACADS.
- 2-Oxoglutarate => Succinyl-CoA. 2-Oxoglutarate + CoA + NAD+ <=> Succinyl-CoA + CO2 + NADH + H+ (R08549, EC 1.2.1.105). Catalysed by 2-oxoglutarate dehydrogenase E1 component: OGDHL, 104132897; dihydrolipoyl dehydrogenase: DLD; 2-oxoglutarate dehydrogenase E2 component (dihydrolipoamide succinyltransferase): DLST.
- alpha-D-Glucose 6-phosphate <=> beta-D-Fructose 6-phosphate (R02740, EC 5.3.1.9). Catalysed by glucose-6-phosphate isomerase: GPI.
- L-Serine => Ammonia + Pyruvate. L-Serine <=> Pyruvate + Ammonia (R00220, EC 4.3.1.17, 4.3.1.19). Catalysed by threonine dehydratase: 104129001; L-serine/L-threonine ammonia-lyase: SDSL (104129913).
- Ammonia => Carbamoyl phosphate. 2 ATP + Ammonia + CO2 + H2O <=> 2 ADP + Orthophosphate + Carbamoyl phosphate (R00149, EC 6.3.4.16). Catalysed by carbamoyl-phosphate synthase (ammonia): CPS1 (104124302).
- D-Gluconic acid => 6-Phospho-D-gluconate. ATP + D-Gluconic acid <=> ADP + 6-Phospho-D-gluconate (R01737, EC 2.7.1.12). Catalysed by gluconokinase: IDNK (104135549).
- Formaldehyde => Formate. S-Formylglutathione + H2O <=> Formate + Glutathione (R00527, EC 3.1.2.12). Catalysed by S-formylglutathione hydrolase: ESD (104131598).
- Formaldehyde => Formate. S-(Hydroxymethyl)glutathione + NAD+ <=> S-Formylglutathione + NADH + H+ (R06983, EC 1.1.1.284). Catalysed by S-(hydroxymethyl)glutathione dehydrogenase / alcohol dehydrogenase: 104122606.
- D-Glucono-1,5-lactone => D-Gluconic acid. D-Glucono-1,5-lactone + H2O <=> D-Gluconic acid (R01519, EC 3.1.1.17). Catalysed by gluconolactonase: 104125075, 104125211.

Modules complete in this genome
- Serine biosynthesis, glycerate-3P => serine (M00020)
- Citrate cycle, first carbon oxidation, oxaloacetate => 2-oxoglutarate (M00010)
- Citrate cycle, second carbon oxidation, 2-oxoglutarate => oxaloacetate (M00011)
- Glycolysis, core module involving three-carbon compounds (M00002)
- Pentose phosphate pathway (Pentose phosphate cycle) (M00004)
- PRPP biosynthesis, ribose-5P => PRPP (M00005)
- Pentose phosphate pathway, oxidative phase, glucose-6P => ribulose-5P (M00006)
- Glycolysis (Embden-Meyerhof pathway), glucose => pyruvate (M00001)
- Pentose phosphate pathway, non-oxidative phase, fructose-6P => ribose-5P (M00007)
- Citrate cycle (TCA cycle, Krebs cycle) (M00009)
- Propanoyl-CoA metabolism, propanoyl-CoA => succinyl-CoA (M00741)
- Pyruvate oxidation, pyruvate => acetyl-CoA (M00307)
